One subsystem of model_Lplantarum (BioSystemsUM/merlinv4_paper), a genome-scale metabolic model of Lactiplantibacillus plantarum WCFS1: 4 reactions and 4 genes.

1. Taurocholate + H2O <=> Cholic acid + Taurine, EC 3.5.1.24
   H2O + Taurocholate <-> Cholic acid + Taurine  (inside)
   Genes: lp_0067 or lp_3362 or lp_3536 or lp_2691
   KEGG R02797

2. Taurochenodeoxycholate + H2O <=> Chenodeoxycholate + Taurine, EC 3.5.1.24, 3.5.1.74
   H2O + Taurochenodeoxycholate <-> Taurine + Chenodeoxycholate  (inside)
   Genes: lp_3362 or lp_3536 or lp_0067 or lp_2691
   KEGG R03977

3. Glycochenodeoxycholate + H2O <=> Chenodeoxycholate + Glycine, EC 3.5.1.24
   H2O + Glycochenodeoxycholate <-> Glycine + Chenodeoxycholate  (inside)
   Genes: lp_2691 or lp_3536 or lp_0067 or lp_3362
   KEGG R03975

4. Glycocholate + H2O <=> Cholic acid + Glycine, EC 3.5.1.24
   H2O + Glycocholate <-> Glycine + Cholic acid  (inside)
   Genes: lp_3362 or lp_0067 or lp_2691 or lp_3536
   KEGG R05835

Subsystem: Primary bile acid biosynthesis